One subsystem of iEH410 (abhineet-agarwal/iGEM-IITB), a genome-scale metabolic model of an organism or community that the file does not name: 7 reactions.
The model file names no subsystems; reactions are grouped by the subsystem or pathway that their identifiers have in BiGG, VMH, KEGG or MetaCyc, so a group may be only a fragment of its pathway.

- NADP+ + D-Glucose 6-phosphate ⇌ NADPH + H+ + 6-phospho-D-glucono-1,5-lactone in the cytoplasm. glucose 6-phosphate dehydrogenase (EC 1.1.1.363, 1.1.1.49), no gene assigned.
- H2O + 6-phospho-D-glucono-1,5-lactone → H+ + 6-Phospho-D-gluconate in the cytoplasm. 6-phosphogluconolactonase (EC 3.1.1.31), no gene assigned.
- alpha-D-Ribose 5-phosphate ⇌ D-Ribulose 5-phosphate in the cytoplasm. ribose-5-phosphate isomerase (EC 5.3.1.6), no gene assigned.
- D-Ribulose 5-phosphate ⇌ D-Xylulose 5-phosphate in the cytoplasm. ribulose 5-phosphate 3-epimerase (EC 5.1.3.1), no gene assigned.
- alpha-D-Ribose 5-phosphate + D-Xylulose 5-phosphate ⇌ Glyceraldehyde 3-phosphate + Sedoheptulose 7-phosphate in the cytoplasm. transketolase (EC 2.2.1.1), no gene assigned.
- Glyceraldehyde 3-phosphate + Sedoheptulose 7-phosphate ⇌ D-Erythrose 4-phosphate + D-Fructose 6-phosphate in the cytoplasm. transaldolase (EC 2.2.1.2), no gene assigned.
- D-Erythrose 4-phosphate + D-Xylulose 5-phosphate ⇌ D-Fructose 6-phosphate + Glyceraldehyde 3-phosphate in the cytoplasm. transketolase (EC 2.2.1.1), no gene assigned.

Subsystem: Pentose phosphate pathway